AGORA2 Acinetobacter lwoffii NIPH 478: Alanine and aspartate metabolism
Organism: Acinetobacter lwoffii NIPH 478
10 reactions and 16 genes.

reaction | equation | compartment | EC | gene rule | PMID
Alanine Racemase | L-alanine <=> D-alanine | cytosol | 5.1.1.1 | 1217668.3.823.peg or 1217668.3.1896.peg | -
D-alanine--D-alanine ligase (EC 6.3.2.4) | 2 D-alanine + ATP => ADP + D-Alanyl-D-alanine + proton + hydrogenphosphate | cytosol | 6.3.2.4 | - | -
D-Amino acid dehydrogenase | D-alanine + Flavin adenine dinucleotide oxidized + Water => Flavin adenine dinucleotide reduced + Ammonium + Pyruvate | cytosol | 1.4.99.1 | PYW33_RS11985 or F923_RS09510 or F923_RS04690 | -
N-Acetyl-L-Aspartate Amidohydrolase | N-acetyl-L-aspartate(2-) + Water => Acetate + L-aspartate | cytosol | 3.5.1.15 | F923_RS12255 or WP_005108190.1 | -
Argininosuccinate Synthase | L-aspartate + ATP + L-citrulline => AMP + N(omega)-(L-Arginino)succinate + proton + Diphosphate | cytosol | 6.3.4.5 | 1217668.3.1604_23.peg | -
Argininosuccinate Lyase | N(omega)-(L-Arginino)succinate <=> L-arginine + Fumarate | cytosol | 4.3.2.1 | 1217668.3.1523_25.peg or 1217668.3.2305_26.peg | -
Asparagine Synthase (Glutamine-Hydrolysing) | L-aspartate + ATP + L-glutamine + Water => AMP + L-asparagine + L-glutamate + proton + Diphosphate | cytosol | 6.3.5.4 | - | -
L-Asparagine Amidohydrolase / Cyanoamino Acid Metabolism / Nitrogen Metabolism Ec:3.5.1.1 Ec:3.5.1.38 | L-asparagine + Water => L-aspartate + Ammonium | cytosol | 3.5.1.38 | 1217668.3.2170_15.peg | -
L-aspartase | L-aspartate => Fumarate + Ammonium | cytosol | 4.3.1.1 | F923_RS06410 or WP_035335123.1 | -
Aspartate Transaminase | 2-Oxoglutarate + L-aspartate <=> L-glutamate + Oxaloacetate | cytosol | 2.6.1.1 | 1217668.3.1005.peg or 1217668.3.2675.peg or 1217668.3.699.peg | -

Genes: 1217668.3.823.peg, 1217668.3.1896.peg, 1217668.3.1523_25.peg, 1217668.3.2305_26.peg, 1217668.3.1604_23.peg, F923_RS06410, WP_035335123.1, 1217668.3.1005.peg, 1217668.3.2675.peg, 1217668.3.699.peg, PYW33_RS11985, F923_RS09510, F923_RS04690, F923_RS12255, WP_005108190.1, 1217668.3.2170_15.peg